One subsystem of SRR9274688.asm1 (Gibbons-Lab/2021_microbiome_course_data), a genome-scale metabolic model of an organism or community that the file does not name: 120 reactions and 59 genes.
The model file names no subsystems; reactions are grouped by the subsystem or pathway that their identifiers have in BiGG, VMH, KEGG or MetaCyc, so a group may be only a fragment of its pathway.

1. 3'-nucleotidase (UMP) (periplasm), EC 3.1.3.6
   3 UMP + H2O → Phosphate + Uridine  (periplasm)
   Genes: k141_92_83

2. 3'-nucleotidase (CMP) (periplasm), EC 3.1.3.6
   3 CMP + H2O → Cytidine + Phosphate  (periplasm)
   Genes: k141_219_15 or k141_92_83

3. 3'-nucleotidase (AMP) (periplasm), EC 3.1.3.6
   3 AMP + H2O → Adenosine + Phosphate  (periplasm)
   Genes: k141_219_15 or k141_92_83

4. 3'-nucleotidase (GMP) (periplasm), EC 3.1.3.6
   Guanosine 3 phosphate + H2O → Guanosine + Phosphate  (periplasm)
   Genes: k141_92_83

5. Adenylate kinase, EC 2.7.4.3
   AMP + ATP ⇌ 2 ADP  (cytosol)
   Genes: k141_176_15

6. Adentylate kinase (GTP), EC 2.7.4.10, 2.7.4.4
   AMP + GTP ⇌ ADP + GDP  (cytosol)
   Genes: k141_176_15

7. Adenylate cyclase, EC 4.6.1.1
   ATP → CAMP + Diphosphate  (cytosol)

8. 3',5'-cyclic-nucleotide phosphodiesterase, EC 3.1.4.17, 3.1.4.53
   CAMP + H2O → AMP + H+  (cytosol)
   Genes: k141_135_22

9. ADPribose diphosphatase, EC 3.6.1.13
   ADPribose + H2O → AMP + 2 H+ + Alpha-D-Ribose 5-phosphate  (cytosol)
   Genes: k141_276_15

10. AMP nucleosidase, EC 3.2.2.4
   AMP + H2O → Adenine + Alpha-D-Ribose 5-phosphate  (cytosol)
   Genes: k141_64_5

11. Adenine phosphoribosyltransferase, EC 2.4.2.7, 2.4.2.8
   Adenine + 5-Phospho-alpha-D-ribose 1-diphosphate → AMP + Diphosphate  (cytosol)
   Genes: k141_176_14 or k141_22_24 or k141_253_13 or k141_277_10

12. Purine-nucleoside phosphorylase (Adenosine), EC 2.4.2.1
   Adenosine + Phosphate ⇌ Adenine + Alpha-D-Ribose 1-phosphate  (cytosol)
   Genes: k141_74_15 or k141_95_23

13. Purine-nucleoside phosphorylase (Deoxyadenosine), EC 2.4.2.1
   Deoxyadenosine + Phosphate ⇌ 2-Deoxy-D-ribose 1-phosphate + Adenine  (cytosol)
   Genes: k141_74_15 or k141_95_23

14. Deoxyuridine phosphorylase, EC 2.4.2.1, 2.4.2.2, 2.4.2.3, 2.4.2.4
   Deoxyuridine + Phosphate ⇌ 2-Deoxy-D-ribose 1-phosphate + Uracil  (cytosol)
   Genes: k141_74_15 or k141_95_23

15. Purine-nucleoside phosphorylase (Deoxyguanosine), EC 2.4.2.1, 2.4.2.4
   Deoxyguanosine + Phosphate ⇌ 2-Deoxy-D-ribose 1-phosphate + Guanine  (cytosol)
   Genes: k141_74_15 or k141_95_23

16. Purine-nucleoside phosphorylase (Deoxyinosine), EC 2.4.2.1, 2.4.2.4
   Deoxyinosine + Phosphate ⇌ 2-Deoxy-D-ribose 1-phosphate + Hypoxanthine  (cytosol)
   Genes: k141_74_15 or k141_95_23

17. Thymidine phosphorylase, EC 2.4.2.2, 2.4.2.4
   Phosphate + Thymidine ⇌ 2-Deoxy-D-ribose 1-phosphate + Thymine  (cytosol)
   Genes: k141_74_15

18. Hypoxanthine phosphoribosyltransferase (Hypoxanthine), EC 2.4.2.8
   Hypoxanthine + 5-Phospho-alpha-D-ribose 1-diphosphate → IMP + Diphosphate  (cytosol)
   Genes: k141_176_14

19. 5'-nucleotidase (IMP), EC 3.1.3.5, 3.1.3.99
   H2O + IMP → Inosine + Phosphate  (cytosol)
   Genes: k141_219_15

20. Purine-nucleoside phosphorylase (Inosine), EC 2.4.2.1, 2.4.2.15
   Inosine + Phosphate ⇌ Hypoxanthine + Alpha-D-Ribose 1-phosphate  (cytosol)
   Genes: k141_74_15 or k141_95_23

21. Purine-nucleoside phosphorylase (Guanosine), EC 2.4.2.1, 2.4.2.15
   Guanosine + Phosphate ⇌ Guanine + Alpha-D-Ribose 1-phosphate  (cytosol)
   Genes: k141_74_15 or k141_95_23

22. Guanine deaminase, EC 3.5.4.3
   Guanine + H2O + H+ → Ammonium + Xanthine  (cytosol)
   Genes: k141_33_81

23. Purine-nucleoside phosphorylase (Xanthosine), EC 2.4.2.-, 2.4.2.1
   Phosphate + Xanthosine ⇌ Alpha-D-Ribose 1-phosphate + Xanthine  (cytosol)
   Genes: k141_74_15

24. Xanthine phosphoribosyltransferase, EC 2.4.2.22, 2.4.2.8
   5-Phospho-alpha-D-ribose 1-diphosphate + Xanthine → Diphosphate + Xanthosine 5'-phosphate  (cytosol)
   Genes: k141_176_14 or k141_277_10

25. 5'-nucleotidase (XMP), EC 3.1.3.5
   H2O + Xanthosine 5'-phosphate → Phosphate + Xanthosine  (cytosol)
   Genes: k141_114_17 or k141_219_15

26. Guanine phosphoribosyltransferase, EC 2.4.2.22, 2.4.2.7, 2.4.2.8
   Guanine + 5-Phospho-alpha-D-ribose 1-diphosphate → GMP + Diphosphate  (cytosol)
   Genes: k141_176_14 or k141_22_24 or k141_253_13

27. Guanylate kinase (GMP:ATP), EC 2.7.4.8
   ATP + GMP ⇌ ADP + GDP  (cytosol)
   Genes: k141_152_65

28. 5'-nucleotidase (GMP), EC 3.1.3.5
   GMP + H2O → Guanosine + Phosphate  (cytosol)
   Genes: k141_114_17 or k141_219_15

29. Dihydrouracil dehydrogenase (NAD), EC 1.3.1.1
   5,6-dihydrouracil + NAD+ ⇌ H+ + NADH + Uracil  (cytosol)
   Genes: k141_139_22

30. Uracil phosphoribosyltransferase, EC 2.4.2.9
   5-Phospho-alpha-D-ribose 1-diphosphate + Uracil → Diphosphate + UMP  (cytosol)
   Genes: k141_203_12

31. 5'-nucleotidase (UMP), EC 3.1.3.5
   H2O + UMP → Phosphate + Uridine  (cytosol)
   Genes: k141_114_17 or k141_219_15

32. Uridine kinase  ATPUridine, EC 2.7.1.213, 2.7.1.48
   ATP + Uridine → ADP + H+ + UMP  (cytosol)
   Genes: k141_105_10 or k141_248_27

33. UMP kinase, EC 2.7.4.14, 2.7.4.22, 2.7.4.4
   ATP + UMP ⇌ ADP + UDP  (cytosol)
   Genes: k141_139_24 or k141_178_30 or k141_195_88 or (k141_178_30 and k141_195_88)

34. Uridine kinase (GTP:Uridine), EC 2.7.1.48
   GTP + Uridine → GDP + H+ + UMP  (cytosol)
   Genes: k141_105_10 or k141_248_27

35. Ap4A synthetase, EC 2.7.7
   2 ATP + H+ → P1,P4-Bis(5'-adenosyl) tetraphosphate + Diphosphate  (cytosol)
   Genes: k141_149_2 or k141_292_14

36. Ap4A hydrolase, EC 3.6.1.41
   P1,P4-Bis(5'-adenosyl) tetraphosphate + H2O → 2 ADP + 2 H+  (cytosol)

37. ATP amine hydrolysis (spontaneous), EC 3.5.4.17, 3.5.4.18
   ATP + H2O + H+ → ITP + Ammonium  (cytosol)
   Genes: none (spontaneous)

38. Adentylate kinase (ITP)
   AMP + ITP ⇌ ADP + IDP  (cytosol)
   Genes: k141_176_15

39. Nucleoside-triphosphatase (ITP), EC 3.6.1.5
   H2O + ITP → H+ + IDP + Phosphate  (cytosol)
   Genes: k141_195_98

40. Nucleoside triphosphate pyrophosphorylase (itp), EC 3.6.1.-, 3.6.1.8, 3.6.1.9
   H2O + ITP → H+ + IMP + Diphosphate  (cytosol)
   Genes: k141_274_1 or k141_92_75

41. Cytosine deaminase, EC 3.5.4.1
   Cytosine + H2O + H+ → Ammonium + Uracil  (cytosol)
   Genes: k141_195_80

42. Cytidylate kinase (CMP), EC 2.7.4.14, 2.7.4.25
   ATP + CMP ⇌ ADP + CDP  (cytosol)
   Genes: k141_139_24 or k141_178_30

43. Nucleoside-diphosphate kinase (ATP:CDP), EC 2.7.4.6
   ATP + CDP ⇌ ADP + CTP  (cytosol)
   Genes: k141_110_55 or k141_176_15

44. Nucleoside-triphosphatase (CTP), EC 3.6.1.15, 3.6.1.5
   CTP + H2O → CDP + H+ + Phosphate  (cytosol)
   Genes: k141_195_98

45. Pyruvate kinase(4), EC 2.7.1.40
   CDP + H+ + Phosphoenolpyruvate → CTP + Pyruvate  (cytosol)
   Genes: k141_119_47

46. Nucleoside triphosphate pyrophosphorylase (ctp), EC 3.6.1.65, 3.6.1.8, 3.6.1.9
   CTP + H2O → CMP + H+ + Diphosphate  (cytosol)
   Genes: k141_104_15 or k141_274_1

47. Ribonucleoside triphosphate reductase  CTP, EC 1.17.4.2
   CTP + Reduced thioredoxin → DCTP + H2O + Oxidized thioredoxin  (cytosol)
   Genes: k141_152_54 or k141_195_75 or (k141_152_54 and k141_152_55)

48. DCTP deaminase, EC 3.5.4.13
   DCTP + H2O + H+ → DUTP + Ammonium  (cytosol)
   Genes: k141_205_8

49. DUTP diphosphatase, EC 3.6.1.-, 3.6.1.23, 3.6.1.9
   DUTP + H2O → DUMP + H+ + Diphosphate  (cytosol)
   Genes: k141_274_1 or k141_48_74

50. 5'-nucleotidase (dUMP), EC 3.1.3.5, 3.1.3.89
   DUMP + H2O → Deoxyuridine + Phosphate  (cytosol)
   Genes: k141_114_17 or k141_219_15

51. Deoxyuridine kinase (ATP:Deoxyuridine), EC 2.7.1.145, 2.7.1.21
   ATP + Deoxyuridine → ADP + DUMP + H+  (cytosol)
   Genes: k141_195_117

52. Thymidylate synthase, EC 2.1.1.45
   DUMP + 5,10-Methylenetetrahydrofolate → 7,8-Dihydrofolate + DTMP  (cytosol)
   Genes: k141_178_44

53. DTMP kinase, EC 2.7.4.12, 2.7.4.13, 2.7.4.9
   ATP + DTMP ⇌ ADP + DTDP  (cytosol)

54. Nucleoside-diphosphate kinase (ATP:dTDP), EC 2.7.4.6
   ATP + DTDP ⇌ ADP + DTTP  (cytosol)
   Genes: k141_110_55 or k141_176_15

55. Nucleoside triphosphate pyrophosphorylase (dttp), EC 3.6.1.19, 3.6.1.9
   DTTP + H2O → DTMP + H+ + Diphosphate  (cytosol)
   Genes: k141_238_29 or k141_274_1

56. 5'-nucleotidase (dTMP), EC 3.1.3.35, 3.1.3.5, 3.1.3.89
   DTMP + H2O → Phosphate + Thymidine  (cytosol)
   Genes: k141_114_17 or k141_219_15

57. Thymidine kinase (ATP:thymidine), EC 2.7.1.145, 2.7.1.21
   ATP + Thymidine → ADP + DTMP + H+  (cytosol)
   Genes: k141_195_117

58. Uridylate kinase (dUMP), EC 2.7.4.13, 2.7.4.4, 2.7.4.9
   ATP + DUMP ⇌ ADP + DUDP  (cytosol)
   Genes: k141_178_30 or k141_195_88

59. Nucleoside-diphosphate kinase (ATP:dUDP), EC 2.7.4.6
   ATP + DUDP ⇌ ADP + DUTP  (cytosol)
   Genes: k141_110_55 or k141_176_15

60. Nucleoside-diphosphate kinase (ATP:dCDP), EC 2.7.4.6
   ATP + DCDP ⇌ ADP + DCTP  (cytosol)
   Genes: k141_110_55 or k141_176_15

61. Nucleoside triphosphate pyrophosphorylase (dctp), EC 3.6.1.12, 3.6.1.65, 3.6.1.9
   DCTP + H2O → DCMP + H+ + Diphosphate  (cytosol)
   Genes: k141_104_15 or k141_274_1

62. Cytidylate kinase (dCMP), EC 2.7.4.13, 2.7.4.14, 2.7.4.25
   ATP + DCMP ⇌ ADP + DCDP  (cytosol)
   Genes: k141_178_30

63. 5'-nucleotidase (dCMP), EC 3.1.3.5, 3.1.3.89
   DCMP + H2O → Deoxycytidine + Phosphate  (cytosol)
   Genes: k141_114_17 or k141_219_15

64. Deoxycytidine deaminase, EC 3.5.4.5
   Deoxycytidine + H2O + H+ → Deoxyuridine + Ammonium  (cytosol)
   Genes: k141_205_8

65. Ribonucleoside-triphosphate reductase (CTP) (flavodoxin)
   CTP + Flavodoxin (reduced) - obsolete → DCTP + Flavodoxin (oxidized) - obsolete + H2O  (cytosol)
   Genes: k141_152_54 or (k141_137_51 and k141_152_54) or (k141_152_54 and k141_282_1)

66. Ribonucleoside-diphosphate reductase (CDP), EC 1.17.4.1
   CDP + Reduced thioredoxin → DCDP + H2O + Oxidized thioredoxin  (cytosol)
   Genes: k141_137_117 or k141_195_16 or k141_195_75 or k141_93_14

67. Diguanylate cyclase
   2 GTP → Cyclic diguanosine monophosphate + 2 Diphosphate  (cytosol)
   Genes: k141_137_44 or k141_189_10 or k141_206_45 or k141_273_6 or k141_44_45

68. GTP diphosphohydrolase, EC 3.6.1.5
   GTP + 2 H2O → GMP + 2 H+ + 2 Phosphate  (cytosol)
   Genes: k141_219_9

69. GTP amine hydrolysis (spontaneous)
   GTP + H2O + H+ → Ammonium + XTP  (cytosol)
   Genes: none (spontaneous)

70. Nucleoside triphosphate pyrophosphorylase (xtp), EC 3.6.1.-, 3.6.1.66
   H2O + XTP → H+ + Diphosphate + Xanthosine 5'-phosphate  (cytosol)
   Genes: k141_274_1 or k141_92_75

71. Guanylate cyclase, EC 4.6.1.1, 4.6.1.2
   GTP → 3',5'-Cyclic GMP + Diphosphate  (cytosol)
   Genes: k141_137_44

72. 3',5'-cyclic-nucleotide phosphodiesterase, EC 3.1.4.17, 3.1.4.35
   3',5'-Cyclic GMP + H2O → GMP + H+  (cytosol)
   Genes: k141_135_22

73. Linear diguanylate phosphodiesterase
   5-Phosphoguanylyl(3->5)guanosine + H2O → 2 GMP + H+  (cytosol)

74. Nucleoside-diphosphate kinase (ATP:GDP), EC 2.7.4.6
   ATP + GDP ⇌ ADP + GTP  (cytosol)
   Genes: k141_110_55 or k141_176_15

75. Nucleoside-diphosphate kinase (ATP:UDP), EC 2.7.4.6
   ATP + UDP ⇌ ADP + UTP  (cytosol)
   Genes: k141_110_55 or k141_176_15

76. Nucleoside triphosphate pyrophosphorylase (utp), EC 3.6.1.8, 3.6.1.9
   H2O + UTP → H+ + Diphosphate + UMP  (cytosol)
   Genes: k141_238_29 or k141_274_1

77. Ribonucleoside triphosphate reductase  UTP, EC 1.17.4.2
   Reduced thioredoxin + UTP → DUTP + H2O + Oxidized thioredoxin  (cytosol)
   Genes: k141_152_54 or k141_195_75 or (k141_152_54 and k141_152_55)

78. Ribonucleoside-triphosphate reductase (UTP) (flavodoxin)
   Flavodoxin (reduced) - obsolete + UTP → DUTP + Flavodoxin (oxidized) - obsolete + H2O  (cytosol)
   Genes: k141_152_54 or (k141_137_51 and k141_152_54) or (k141_152_54 and k141_282_1)

79. Nicotinate-nucleotide adenylyltransferase, EC 2.7.7.1, 2.7.7.18
   ATP + H+ + Nicotinate D-ribonucleotide ⇌ Deamino-NAD+ + Diphosphate  (cytosol)
   Genes: k141_152_66

80. 5'-nucleotidase (XMP), EC 3.1.3.5
   H2O + Xanthosine 5'-phosphate → Phosphate + Xanthosine  (periplasm)
   Genes: k141_114_17

81. 5'-nucleotidase (dIMP) (periplasm)
   DIMP C10H12N4O7P + H2O → Deoxyinosine + Phosphate  (periplasm)
   Genes: k141_114_17

82. 5'-nucleotidase (dUMP), EC 3.1.3.5, 3.1.3.89
   DUMP + H2O → Deoxyuridine + Phosphate  (periplasm)
   Genes: k141_114_17

83. 5'-nucleotidase (UMP), EC 3.1.3.5
   H2O + UMP → Phosphate + Uridine  (periplasm)
   Genes: k141_114_17 or k141_92_83

84. 5'-nucleotidase (dCMP), EC 3.1.3.5, 3.1.3.89
   DCMP + H2O → Deoxycytidine + Phosphate  (periplasm)
   Genes: k141_114_17

85. 5'-nucleotidase (CMP), EC 3.1.3.5, 3.1.3.91
   CMP + H2O → Cytidine + Phosphate  (cytosol)
   Genes: k141_114_17 or k141_219_15

86. ATP:cytidine 5'-phosphotransferase, EC 2.7.1.213, 2.7.1.48
   ATP + Cytidine → ADP + CMP + H+  (cytosol)
   Genes: k141_105_10 or k141_248_27

87. Cytidine kinase (GTP), EC 2.7.1.213, 2.7.1.48
   Cytidine + GTP → CMP + GDP + H+  (cytosol)
   Genes: k141_105_10 or k141_248_27

88. 5'-nucleotidase (dTMP), EC 3.1.3.35, 3.1.3.5, 3.1.3.89
   DTMP + H2O → Phosphate + Thymidine  (periplasm)
   Genes: k141_114_17

89. 5'-nucleotidase (dAMP), EC 3.1.3.5, 3.1.3.89
   DAMP + H2O → Deoxyadenosine + Phosphate  (periplasm)
   Genes: k141_114_17

90. 5'-nucleotidase (AMP), EC 3.1.3.5
   AMP + H2O → Adenosine + Phosphate  (cytosol)
   Genes: k141_114_17 or k141_219_15

91. Adenosine deaminase, EC 3.5.4.4
   Adenosine + H2O + H+ → Inosine + Ammonium  (cytosol)
   Genes: k141_195_80

92. Adenosine kinase, EC 2.7.1.20, 2.7.1.74
   Adenosine + ATP → ADP + AMP + H+  (cytosol)
   Genes: k141_176_15 or k141_203_21

93. 5'-nucleotidase (dGMP), EC 3.1.3.5, 3.1.3.89
   DGMP + H2O → Deoxyguanosine + Phosphate  (periplasm)
   Genes: k141_114_17

94. Nucleoside-triphosphatase (GTP), EC 3.6.1.15, 3.6.1.5, 3.6.5.1, 3.6.5.2, 3.6.5.3, 3.6.5.4, 3.6.5.5, 3.6.5.6
   GTP + H2O → GDP + H+ + Phosphate  (cytosol)
   Genes: k141_111_4 or k141_155_53 or k141_195_105 or k141_195_98 or k141_48_24 or (k141_155_53 and k141_195_39 and k141_267_9 and k141_92_75)

95. Nucleoside triphosphate pyrophosphorylase (gtp), EC 3.6.1.-, 3.6.1.8, 3.6.1.9
   GTP + H2O → GMP + H+ + Diphosphate  (cytosol)
   Genes: k141_274_1 or k141_276_15

96. Nucleoside triphosphate pyrophosphorylase (atp), EC 3.6.1.8, 3.6.1.9
   ATP + H2O → AMP + H+ + Diphosphate  (cytosol)
   Genes: k141_274_1

97. Nucleoside triphosphate tripolyhydrolase
   GTP + H2O → Guanosine + Inorganic triphosphate  (cytosol)
   Genes: k141_48_73

98. Pyruvate kinase(2), EC 2.7.1.40
   H+ + Phosphoenolpyruvate + UDP → Pyruvate + UTP  (cytosol)
   Genes: k141_119_47

99. Pyruvate kinase(3), EC 2.7.1.40
   GDP + H+ + Phosphoenolpyruvate → GTP + Pyruvate  (cytosol)
   Genes: k141_119_47

100. Ribonucleoside-diphosphate reductase (ADP), EC 1.17.4.1
   ADP + Reduced thioredoxin → DADP + H2O + Oxidized thioredoxin  (cytosol)
   Genes: k141_137_117 or k141_195_16 or k141_195_75 or k141_93_14

101. Deoxyadenylate kinase, EC 2.7.4.11, 2.7.4.13, 2.7.4.3
   ATP + DAMP ⇌ ADP + DADP  (cytosol)
   Genes: k141_176_15

102. Nucleoside-diphosphate kinase (ATP:dADP), EC 2.7.4.6
   ATP + DADP ⇌ ADP + DATP  (cytosol)
   Genes: k141_110_55 or k141_176_15

103. DATP amine hydrolysis (spontaneous)
   DATP + H2O + H+ → DITP(4-) + Ammonium  (cytosol)
   Genes: none (spontaneous)

104. Nucleoside-triphosphatase (dITP)
   DITP(4-) + H2O → DIDP; 2'-deoxyinosine-5'-diphosphate(3-) + H+ + Phosphate  (cytosol)
   Genes: k141_92_75

105. Nucleoside triphosphate pyrophosphorylase (ditp), EC 3.6.1.-, 3.6.1.66
   DITP(4-) + H2O → DIMP C10H12N4O7P + H+ + Diphosphate  (cytosol)
   Genes: k141_274_1 or k141_92_75

106. 5'-nucleotidase (dIMP)
   DIMP C10H12N4O7P + H2O → Deoxyinosine + Phosphate  (cytosol)
   Genes: k141_219_15

107. Nucleoside triphosphate pyrophosphorylase (datp), EC 3.6.1.19, 3.6.1.9
   DATP + H2O → DAMP + H+ + Diphosphate  (cytosol)
   Genes: k141_274_1

108. 5'-nucleotidase (dAMP), EC 3.1.3.5, 3.1.3.89
   DAMP + H2O → Deoxyadenosine + Phosphate  (cytosol)
   Genes: k141_114_17 or k141_219_15

109. Deoxyadenosine deaminase, EC 3.5.4.4
   Deoxyadenosine + H2O + H+ → Deoxyinosine + Ammonium  (cytosol)
   Genes: k141_195_80

110. Ribonucleoside-diphosphate reductase (GDP), EC 1.17.4.1
   GDP + Reduced thioredoxin → DGDP + H2O + Oxidized thioredoxin  (cytosol)
   Genes: k141_137_117 or k141_195_16 or k141_195_75 or k141_93_14

111. Deoxyguanylate kinase (dGMP:ATP), EC 2.7.4.12, 2.7.4.13, 2.7.4.8
   ATP + DGMP ⇌ ADP + DGDP  (cytosol)
   Genes: k141_152_65

112. Nucleoside-diphosphate kinase (ATP:dGDP), EC 2.7.4.6
   ATP + DGDP ⇌ ADP + DGTP  (cytosol)
   Genes: k141_110_55 or k141_176_15

113. Nucleoside triphosphate pyrophosphorylase (dgtp), EC 3.6.1.-, 3.6.1.19, 3.6.1.9
   DGTP + H2O → DGMP + H+ + Diphosphate  (cytosol)
   Genes: k141_274_1 or k141_276_15

114. 5'-nucleotidase (dGMP), EC 3.1.3.5, 3.1.3.89
   DGMP + H2O → Deoxyguanosine + Phosphate  (cytosol)
   Genes: k141_114_17 or k141_219_15

115. Nucleoside triphosphate tripolyhydrolase, EC 3.1.5.1
   DGTP + H2O → Deoxyguanosine + Inorganic triphosphate  (cytosol)
   Genes: k141_48_73

116. Ribonucleoside-diphosphate reductase (UDP), EC 1.17.4.1
   Reduced thioredoxin + UDP → DUDP + H2O + Oxidized thioredoxin  (cytosol)
   Genes: k141_137_117 or k141_195_16 or k141_195_75 or k141_93_14

117. Ribonucleoside triphosphate reductase  ATP, EC 1.17.4.2
   ATP + Reduced thioredoxin → DATP + H2O + Oxidized thioredoxin  (cytosol)
   Genes: k141_152_54 or k141_195_75 or (k141_152_54 and k141_152_55)

118. Ribonucleoside-triphosphate reductase (ATP) (flavodoxin)
   ATP + Flavodoxin (reduced) - obsolete → DATP + Flavodoxin (oxidized) - obsolete + H2O  (cytosol)
   Genes: k141_152_54 or (k141_137_51 and k141_152_54) or (k141_152_54 and k141_282_1)

119. Ribonucleoside triphosphate reductase  GTP, EC 1.17.4.2
   GTP + Reduced thioredoxin → DGTP + H2O + Oxidized thioredoxin  (cytosol)
   Genes: k141_152_54 or k141_195_75 or (k141_152_54 and k141_152_55)

120. Ribonucleoside-triphosphate reductase (GTP) (flavodoxin)
   Flavodoxin (reduced) - obsolete + GTP → DGTP + Flavodoxin (oxidized) - obsolete + H2O  (cytosol)
   Genes: k141_152_54 or (k141_137_51 and k141_152_54) or (k141_152_54 and k141_282_1)

Subsystem: Nucleotide Salvage Pathway